A KEGG organism pathway
Organism: Bifidobacterium bifidum PRL2010 (Prokaryotes > Bacteria > Actinomycetota > Bifidobacterium)
The steps and any description are KEGG's general ones. This genome's genes are matched to them by orthology.

Reaction sequence 1:
1) Pyruvate => (S)-2-Acetolactate. (S)-2-Acetolactate + CO2 <=> 2 Pyruvate (R00226, EC 2.2.1.6). Catalysed by acetolactate synthase I/II/III large subunit: ilvB (BBPR_0347); acetolactate synthase I/III small subunit: ilvN (BBPR_0348).
2) (S)-2-Acetolactate <=> 3-Hydroxy-3-methyl-2-oxobutanoic acid (R05071, EC 1.1.1.86). Catalysed by ketol-acid reductoisomerase: ilvC (BBPR_0147), ilvC (BBPR_0148).
3) 3-Hydroxy-3-methyl-2-oxobutanoic acid => (R)-2,3-Dihydroxy-3-methylbutanoate. (R)-2,3-Dihydroxy-3-methylbutanoate + NADP+ <=> 3-Hydroxy-3-methyl-2-oxobutanoic acid + NADPH + H+ (R04440, EC 1.1.1.86). Catalysed by ketol-acid reductoisomerase: ilvC.
- Alternative to steps 2-3: (S)-2-Acetolactate => (R)-2,3-Dihydroxy-3-methylbutanoate. (R)-2,3-Dihydroxy-3-methylbutanoate + NADP+ <=> (S)-2-Acetolactate + NADPH + H+ (R04439, EC 1.1.1.86). Catalysed by ketol-acid reductoisomerase: ilvC.
4) (R)-2,3-Dihydroxy-3-methylbutanoate => 3-Methyl-2-oxobutanoic acid. (R)-2,3-Dihydroxy-3-methylbutanoate <=> 3-Methyl-2-oxobutanoic acid + H2O (R04441, EC 4.2.1.9). Catalysed by dihydroxy-acid dehydratase: ilvD (BBPR_0623).
5) 3-Methyl-2-oxobutanoic acid <=> L-Valine. L-Valine + 2-Oxoglutarate <=> 3-Methyl-2-oxobutanoic acid + L-Glutamate (R01214, EC 2.6.1.42). Catalysed by branched-chain amino acid aminotransferase: ilvE (BBPR_0832).
6) New starting compound: 2-Oxobutanoate => (S)-2-Aceto-2-hydroxybutanoate. Pyruvate + 2-Oxobutanoate <=> (S)-2-Aceto-2-hydroxybutanoate + CO2 (R08648, EC 2.2.1.6). Catalysed by acetolactate synthase I/II/III large subunit: ilvB; acetolactate synthase I/III small subunit: ilvN.
7) (S)-2-Aceto-2-hydroxybutanoate <=> (R)-3-Hydroxy-3-methyl-2-oxopentanoate (R05069, EC 1.1.1.86). Catalysed by ketol-acid reductoisomerase: ilvC.
8) (R)-3-Hydroxy-3-methyl-2-oxopentanoate => (R)-2,3-Dihydroxy-3-methylpentanoate. (R)-2,3-Dihydroxy-3-methylpentanoate + NADP+ <=> (R)-3-Hydroxy-3-methyl-2-oxopentanoate + NADPH + H+ (R05068, EC 1.1.1.86). Catalysed by ketol-acid reductoisomerase: ilvC.
9) (R)-2,3-Dihydroxy-3-methylpentanoate => (S)-3-Methyl-2-oxopentanoic acid. (R)-2,3-Dihydroxy-3-methylpentanoate <=> (S)-3-Methyl-2-oxopentanoic acid + H2O (R05070, EC 4.2.1.9). Catalysed by dihydroxy-acid dehydratase: ilvD.
10) (S)-3-Methyl-2-oxopentanoic acid <=> L-Isoleucine. L-Isoleucine + 2-Oxoglutarate <=> (S)-3-Methyl-2-oxopentanoic acid + L-Glutamate (R02199, EC 2.6.1.42). Catalysed by branched-chain amino acid aminotransferase: ilvE.

Reaction sequence 2:
1) Oxaloacetate + Acetyl-CoA => Citrate. Citrate + CoA <=> Acetyl-CoA + H2O + Oxaloacetate (R00351, EC 2.3.3.1). Catalysed by citrate synthase: gltA (BBPR_1376).
2) Citrate => Isocitrate. Citrate <=> cis-Aconitate + H2O (R01325, EC 4.2.1.3). Catalysed by aconitate hydratase A / 2-methylisocitrate dehydratase: acn (BBPR_0620). Then: Isocitrate <=> cis-Aconitate + H2O (R01900, EC 4.2.1.3). Catalysed by aconitate hydratase A / 2-methylisocitrate dehydratase: acn. Alternatively: Citrate <=> Isocitrate (R01324, EC 4.2.1.3). Catalysed by aconitate hydratase A / 2-methylisocitrate dehydratase: acn.
3) Isocitrate => 2-Oxoglutarate. Isocitrate + NADP+ <=> Oxalosuccinate + NADPH + H+ (R01899, EC 1.1.1.42). Catalysed by isocitrate dehydrogenase: icdA (BBPR_1073). Then: Oxalosuccinate <=> 2-Oxoglutarate + CO2 (R00268, EC 1.1.1.42). Catalysed by isocitrate dehydrogenase: icdA. Alternatively: Isocitrate + NADP+ <=> 2-Oxoglutarate + CO2 + NADPH + H+ (R00267, EC 1.1.1.42). Catalysed by isocitrate dehydrogenase: icdA.

Reaction sequence 3:
1) L-Glutamate => N-Acetyl-L-glutamate. Acetyl-CoA + L-Glutamate <=> CoA + N-Acetyl-L-glutamate (R00259, EC 2.3.1.1). Catalysed by glutamate N-acetyltransferase / amino-acid N-acetyltransferase: argJ (BBPR_1160).
2) N-Acetyl-L-glutamate => N-Acetyl-L-glutamate 5-phosphate. ATP + N-Acetyl-L-glutamate <=> ADP + N-Acetyl-L-glutamate 5-phosphate (R02649, EC 2.7.2.8). Catalysed by acetylglutamate kinase: argB (BBPR_1159).
3) N-Acetyl-L-glutamate 5-phosphate => N-Acetyl-L-glutamate 5-semialdehyde. N-Acetyl-L-glutamate 5-semialdehyde + Orthophosphate + NADP+ <=> N-Acetyl-L-glutamate 5-phosphate + NADPH + H+ (R03443, EC 1.2.1.38). Catalysed by N-acetyl-gamma-glutamyl-phosphate reductase: argC (BBPR_1161).
4) N-Acetyl-L-glutamate 5-semialdehyde => N-Acetylornithine. N-Acetylornithine + 2-Oxoglutarate <=> N-Acetyl-L-glutamate 5-semialdehyde + L-Glutamate (R02283, EC 2.6.1.11). Catalysed by acetylornithine/N-succinyldiaminopimelate aminotransferase: argD (BBPR_1158).
5) N-Acetylornithine => L-Ornithine. N-Acetylornithine + L-Glutamate <=> L-Ornithine + N-Acetyl-L-glutamate (R02282, EC 2.3.1.35). Catalysed by glutamate N-acetyltransferase / amino-acid N-acetyltransferase: argJ.

Reaction sequence 4:
1) 3-Methyl-2-oxobutanoic acid + Acetyl-CoA => alpha-Isopropylmalate. alpha-Isopropylmalate + CoA <=> Acetyl-CoA + 3-Methyl-2-oxobutanoic acid + H2O (R01213, EC 2.3.3.13). Catalysed by 2-isopropylmalate synthase: leuA (BBPR_1744).
2) alpha-Isopropylmalate => (2R,3S)-3-Isopropylmalate. alpha-Isopropylmalate <=> 2-Isopropylmaleate + H2O (R03968, EC 4.2.1.33). Catalysed by 3-isopropylmalate/(R)-2-methylmalate dehydratase large subunit: leuC (BBPR_0210); 3-isopropylmalate/(R)-2-methylmalate dehydratase small subunit: leuD (BBPR_0211). Then: (2R,3S)-3-Isopropylmalate <=> 2-Isopropylmaleate + H2O (R04001, EC 4.2.1.33). Catalysed by 3-isopropylmalate/(R)-2-methylmalate dehydratase large subunit: leuC; 3-isopropylmalate/(R)-2-methylmalate dehydratase small subunit: leuD.
3) (2R,3S)-3-Isopropylmalate => 4-Methyl-2-oxopentanoate. (2R,3S)-3-Isopropylmalate + NAD+ <=> (2S)-2-Isopropyl-3-oxosuccinate + NADH + H+ (R04426, EC 1.1.1.85). Catalysed by 3-isopropylmalate dehydrogenase: leuB (BBPR_0397). Then: 4-Methyl-2-oxopentanoate + CO2 <=> (2S)-2-Isopropyl-3-oxosuccinate (R01652). Non-enzymatic.

Reaction sequence 5 (genes listed for only part of it):
1) Pyruvate => (R)-2-Methylmalate. Reaction R07399. No gene is listed for this step.
2) (R)-2-Methylmalate => 2-Methylmaleate. (R)-2-Methylmalate <=> 2-Methylmaleate + H2O (R03896, EC 4.2.1.35). Catalysed by 3-isopropylmalate/(R)-2-methylmalate dehydratase large subunit: leuC; 3-isopropylmalate/(R)-2-methylmalate dehydratase small subunit: leuD.
3) 2-Methylmaleate => D-erythro-3-Methylmalate. 2-Methylmaleate + H2O <=> D-erythro-3-Methylmalate (R03898, EC 4.2.1.35). Catalysed by 3-isopropylmalate/(R)-2-methylmalate dehydratase large subunit: leuC; 3-isopropylmalate/(R)-2-methylmalate dehydratase small subunit: leuD.
4) D-erythro-3-Methylmalate => 2-Oxobutanoate. 2-Oxobutanoate + CO2 + NADH + H+ <=> D-erythro-3-Methylmalate + NAD+ (R00994, EC 1.1.1.85). Catalysed by 3-isopropylmalate dehydrogenase: leuB.

Further reactions:
- L-Aspartate => 4-Phospho-L-aspartate. ATP + L-Aspartate <=> ADP + 4-Phospho-L-aspartate (R00480, EC 2.7.2.4). Catalysed by aspartate kinase: askA (BBPR_1751).
- 4-Phospho-L-aspartate => L-Aspartate 4-semialdehyde. L-Aspartate 4-semialdehyde + Orthophosphate + NADP+ <=> 4-Phospho-L-aspartate + NADPH + H+ (R02291, EC 1.2.1.11). Catalysed by aspartate-semialdehyde dehydrogenase: asd (BBPR_1749).
- 2-Oxoglutarate <=> L-Glutamate. L-Alanine + 2-Oxoglutarate <=> Pyruvate + L-Glutamate (R00258, EC 2.6.1.2). Catalysed by alanine-synthesizing transaminase: BBPR_0840.
- Links 2-Oxoglutarate + L-Phenylalanine and L-Glutamate + Phenylpyruvate. L-Phenylalanine + 2-Oxoglutarate <=> Phenylpyruvate + L-Glutamate (R00694, EC 2.6.1.1). Catalysed by aspartate aminotransferase: aspC (BBPR_0257); aspartate aminotransferase: BBPR_0291.
- Links 2-Oxoglutarate + L-Tyrosine and L-Glutamate + 3-(4-Hydroxyphenyl)pyruvate. L-Tyrosine + 2-Oxoglutarate <=> 3-(4-Hydroxyphenyl)pyruvate + L-Glutamate (R00734, EC 2.6.1.1). Catalysed by aspartate aminotransferase: aspC; aspartate aminotransferase: BBPR_0291.
- 2-Oxoglutarate => Succinyl-CoA. 2-Oxoglutarate + CoA + NAD+ <=> Succinyl-CoA + CO2 + NADH + H+ (R08549, EC 1.2.1.105). Catalysed by dihydrolipoyl dehydrogenase: pdhD (BBPR_0690).
- 2-Oxoadipate => Glutaryl-CoA. 2-Oxoadipate + CoA + NAD+ <=> Glutaryl-CoA + CO2 + NADH + H+ (R01933, EC 1.2.1.-). Catalysed by dihydrolipoyl dehydrogenase: pdhD.
- Pyruvate => Acetyl-CoA. Pyruvate + CoA + NAD+ <=> Acetyl-CoA + CO2 + NADH + H+ (R00209, EC 1.2.1.104). Catalysed by dihydrolipoyl dehydrogenase: pdhD.
- (S)-2-Acetolactate => (R)-Acetoin. (S)-2-Acetolactate <=> (R)-Acetoin + CO2 (R02948, EC 4.1.1.5). Catalysed by acetolactate decarboxylase: aldB (BBPR_1562).
- 3-Methyl-2-oxobutanoic acid => 2-Methylpropanoyl-CoA. 3-Methyl-2-oxobutanoic acid + CoA + NAD+ <=> 2-Methylpropanoyl-CoA + CO2 + NADH + H+ (R01210, EC 1.2.1.25). Catalysed by dihydrolipoyl dehydrogenase: pdhD.
- 2-Oxobutanoate <=> (S)-2-Aminobutanoate. (S)-2-Aminobutanoate + 2-Oxoglutarate <=> 2-Oxobutanoate + L-Glutamate (R10991, EC 2.6.1.42). Catalysed by branched-chain amino acid aminotransferase: ilvE.
- (S)-3-Methyl-2-oxopentanoic acid => (S)-2-Methylbutanoyl-CoA. (S)-3-Methyl-2-oxopentanoic acid + CoA + NAD+ <=> (S)-2-Methylbutanoyl-CoA + CO2 + NADH + H+ (R03171, EC 1.2.1.25). Catalysed by dihydrolipoyl dehydrogenase: pdhD.
- Oxaloacetate <=> L-Aspartate. L-Aspartate + 2-Oxoglutarate <=> Oxaloacetate + L-Glutamate (R00355, EC 2.6.1.1). Catalysed by aspartate aminotransferase: aspC; aspartate aminotransferase: BBPR_0291.
- alpha-Isopropylmalate => (2R,3S)-3-Isopropylmalate. (2R,3S)-3-Isopropylmalate <=> alpha-Isopropylmalate (R10170, EC 4.2.1.33). Catalysed by 3-isopropylmalate/(R)-2-methylmalate dehydratase large subunit: leuC; 3-isopropylmalate/(R)-2-methylmalate dehydratase small subunit: leuD.
- (2R,3S)-3-Isopropylmalate => 4-Methyl-2-oxopentanoate. (2R,3S)-3-Isopropylmalate + NAD+ <=> 4-Methyl-2-oxopentanoate + CO2 + NADH + H+ (R10052, EC 1.1.1.85). Catalysed by 3-isopropylmalate dehydrogenase: leuB.
- 4-Methyl-2-oxopentanoate <=> L-Leucine. L-Leucine + 2-Oxoglutarate <=> 4-Methyl-2-oxopentanoate + L-Glutamate (R01090, EC 2.6.1.42). Catalysed by branched-chain amino acid aminotransferase: ilvE.
- 4-Methyl-2-oxopentanoate => 3-Methylbutanoyl-CoA. 4-Methyl-2-oxopentanoate + CoA + NAD+ <=> 3-Methylbutanoyl-CoA + CO2 + NADH + H+ (R01651, EC 1.2.1.25). Catalysed by dihydrolipoyl dehydrogenase: pdhD.
- 2-(2'-Methylthio)ethylmalic acid <=> 3-(2'-Methylthio)ethylmalic acid (R08620, EC 4.2.1.170). Catalysed by 3-isopropylmalate/(R)-2-methylmalate dehydratase large subunit: leuC.
- Links 2-Oxo-5-methylthiopentanoic acid and Homomethionine. 2-Oxo-5-methylthiopentanoic acid + L-Amino acid <=> Homomethionine + 2-Oxo acid (R08622, EC 2.6.1.-). Catalysed by branched-chain amino acid aminotransferase: ilvE.
- 2-(3'-Methylthio)propylmalic acid <=> 3-(3'-Methylthio)propylmalic acid (R08624, EC 4.2.1.170). Catalysed by 3-isopropylmalate/(R)-2-methylmalate dehydratase large subunit: leuC.
- Links 2-Oxo-6-methylthiohexanoic acid and Dihomomethionine. 2-Oxo-6-methylthiohexanoic acid + L-Amino acid <=> Dihomomethionine + 2-Oxo acid (R08626, EC 2.6.1.-). Catalysed by branched-chain amino acid aminotransferase: ilvE.
- 2-(4'-Methylthio)butylmalic acid <=> 3-(4'-Methylthio)butylmalic acid (R08628, EC 4.2.1.170). Catalysed by 3-isopropylmalate/(R)-2-methylmalate dehydratase large subunit: leuC.
- 2-(5'-Methylthio)pentylmalic acid <=> 3-(5'-Methylthio)pentylmalic acid (R08634, EC 4.2.1.170). Catalysed by 3-isopropylmalate/(R)-2-methylmalate dehydratase large subunit: leuC.
- 2-(6'-Methylthio)hexylmalic acid <=> 3-(6'-Methylthio)hexylmalic acid (R08641, EC 4.2.1.170). Catalysed by 3-isopropylmalate/(R)-2-methylmalate dehydratase large subunit: leuC.
- 2-(7'-Methylthio)heptylmalic acid <=> 3-(7'-Methylthio)heptylmalic acid (R08645, EC 4.2.1.170). Catalysed by 3-isopropylmalate/(R)-2-methylmalate dehydratase large subunit: leuC.

This pathway is 2-Oxocarboxylic acid metabolism - Bifidobacterium bifidum PRL2010.
KEGG pathway bbp01210
Class: Pathway map

2-Oxocarboxylic acids, also called 2-oxo acids and alpha-keto acids, are the most elementary set of metabolites that includes pyruvate (2-oxopropanoate), 2-oxobutanoate, oxaloacetate (2-oxosuccinate) and 2-oxoglutarate. This diagram illustrates the architecture of chain extension and modification reaction modules for 2-oxocarboxylic acids. The chain extension module RM001 is a tricarboxylic pathway where acetyl-CoA derived carbon is used to extend the chain length by one. The chain modification modules RM002 (including RM032) and RM033, together with a reductive amination step (RC00006 or RC00036), generate basic and branched-chain amino acids, respectively. The modification module RM030 is used in the biosynthesis of glucosinolates, a class of plant secondary metabolites, for conversion to oxime followed by addition of thio-glucose moiety. Furthermore, the chain extension from 2-oxoadipate to 2-oxosuberate is followed by coenzyme B biosynthesis in methonogenic archaea.

Modules complete in this genome:
- Valine/isoleucine biosynthesis, pyruvate => valine / 2-oxobutanoate => isoleucine (M00019)
- Ornithine biosynthesis, glutamate => ornithine (M00028)
- Citrate cycle, first carbon oxidation, oxaloacetate => 2-oxoglutarate (M00010)
- Leucine biosynthesis, 2-oxoisovalerate => 2-oxoisocaproate (M00432)
